FOLATE-SYN-GS1 in an organism or community that the file does not name
Subsystem of Rectum.out.p_ctg.gfa.seq.fa.len.linear.fa.bin.1402 (ParkinsonLab/ChickenGIT_modeling), a genome-scale metabolic model of an organism or community that the file does not name. It holds 10 reactions and 2 genes.

1. 10-Formyltetrahydrofolate:L-glutamate ligase (ADP-forming) (rxn01210_c0), EC 6.3.2.12
   ATP + L-Glutamate + 10-Formyltetrahydrofolate => Phosphate + H+ + ADP + 10-Formyl-THF-L-glutamate  (cytosol)
   Genes: Rectum_out_p_ctg_gfa_seq_fa_len_linear_f_1151028_1149874

2. 2-amino-4-hydroxy-6-hydroxymethyl-7,8-dihydropteridine:4-aminobenzoate 2-amino-4-hydroxydihydropteridine-6-methenyltransferase (rxn02200_c0), EC 2.5.1.15
   ABEE + 6-hydroxymethyl dihydropterin => H2O + Dihydropteroate  (cytosol)

3. 7,8-dihydropteroate:L-glutamate ligase (ADP-forming) (rxn01603_c0), EC 6.3.2.12
   ATP + L-Glutamate + Dihydropteroate => Phosphate + H+ + ADP + Dihydrofolate  (cytosol)
   Genes: Rectum_out_p_ctg_gfa_seq_fa_len_linear_f_1151028_1149874

4. 5,6,7,8-Tetrahydrofolate:NAD+ oxidoreductase (rxn00684_c0), EC 1.5.1.3, 1.5.1.4
   NAD + Tetrahydrofolate <=> H+ + NADH + Dihydrofolate  (cytosol)
   Genes: Rectum_out_p_ctg_gfa_seq_fa_len_linear_f_919213_918731

5. 5,6,7,8-Tetrahydrofolate:NADP+ oxidoreductase (rxn00686_c0), EC 1.5.1.3, 1.5.1.4
   NADP + Tetrahydrofolate <=> H+ + NADPH + Dihydrofolate  (cytosol)
   Genes: Rectum_out_p_ctg_gfa_seq_fa_len_linear_f_919213_918731

6. Dihydrofolate:NAD+ oxidoreductase (rxn01601_c0), EC 1.5.1.3, 1.5.1.4
   NAD + Dihydrofolate <=> H+ + NADH + Folate  (cytosol)
   Genes: Rectum_out_p_ctg_gfa_seq_fa_len_linear_f_919213_918731

7. Dihydrofolate:NADP+ oxidoreductase (rxn01602_c0), EC 1.5.1.3, 1.5.1.4
   H+ + NADPH + Folate => NADP + Dihydrofolate  (cytosol)
   Genes: Rectum_out_p_ctg_gfa_seq_fa_len_linear_f_919213_918731

8. 5,6,7,8-tetrahydrofolate:NADP+ oxidoreductase (rxn12649_c0), EC 1.5.1.3, 1.5.1.4
   2 H+ + 2 NADPH + Folate => 2 NADP + Tetrahydrofolate  (cytosol)
   Genes: Rectum_out_p_ctg_gfa_seq_fa_len_linear_f_919213_918731

9. 5,6,7,8-Tetrahydrofolate:NAD+ oxidoreductase (rxn14120_c0), EC 1.5.1.3, 1.5.1.4
   2 H+ + 2 NADH + Folate => 2 NAD + Tetrahydrofolate  (cytosol)
   Genes: Rectum_out_p_ctg_gfa_seq_fa_len_linear_f_919213_918731

10. 2-amino-4-hydroxy-6-hydroxymethyl-7,8-dihydropteridine-diphosphate:4-aminobenzoate 2-amino-4-hydroxydihydropteridine-6-methenyltransferase (rxn02201_c0), EC 2.5.1.15
   ABEE + 2-Amino-4-hydroxy-6-hydroxymethyl-7-8-dihydropteridinediphosphate => PPi + H+ + Dihydropteroate  (cytosol)